One subsystem of 664662.50 (emmamglass/PATHGENN), a genome-scale metabolic model of Borreliella bavariensis: 9 reactions and 11 genes.
The model file names no subsystems; reactions are grouped by the subsystem or pathway that their identifiers have in BiGG, VMH, KEGG or MetaCyc, so a group may be only a fragment of its pathway.
The model names genes by KEGG entries, such as pcay:FRD00_24375. These are probably homologs, not this organism's own genes.

1. D-Allose-6-Phosphate Aldose-Ketose-Isomerase, EC 5.3.1.-
   D-Allose 6-phosphate <=> Allulose 6-phosphate  (cytosol)
   Genes: pcay:FRD00_24375

2. Mannose-1-Phosphate Guanylyltransferase, EC 2.7.7.13
   D-Mannose1-phosphate + GTP => GDP-mannose + PPi  (cytosol)
   Genes: ful:C4N20_04100

3. Protein-N(pai)-phosphohistidine:sugar N(pai)-phosphotransferase, EC 2.7.1.69
   D-Fructose + Protein N-pros-phosphohistidine <=> Protein histidine + D-fructose-1-phosphate  (cytosol)
   Genes: fnu:FN1491 or bga:BG0650 or bga:BG0410

4. D-Fructose 1-phosphate D-glyceraldehyde-3-phosphate-lyase, EC 4.1.2.13
   D-fructose-1-phosphate <=> D-Glyceraldehyde + Glycerone-phosphate  (cytosol)
   Genes: bga:BG0453

5. Fructose-1-Phosphate Kinase, EC 2.7.1.56
   ATP + D-fructose-1-phosphate <=> ADP + H+ + D-fructose-1,6-bisphosphate  (cytosol)
   Genes: bga:BG0651

6. Protein-N(pai)-phosphohistidine:sugar N(pai)-phosphotransferase, EC 2.7.1.69
   D-Mannitol + Protein N-pros-phosphohistidine <=> 1-O-phosphonato-D-mannitol + Protein histidine  (cytosol)
   Genes: dat:HRM2_08670

7. D-Mannose 6-phosphate 1,6-phosphomutase, EC 5.4.2.8
   D-Mannose1-phosphate <=> D-mannose-6-phosphate  (cytosol)
   Genes: bga:BG0860

8. D-mannose-6-phosphate aldose-ketose-isomerase, EC 5.3.1.8
   D-mannose-6-phosphate <=> 6-O-phosphonato-beta-D-fructofuranose  (cytosol)
   Genes: bga:BG0409

9. Diphosphate:Beta-D-Fructose-6-Phosphate 1-Phosphotransferase, EC 2.7.1.90
   PPi + 6-O-phosphonato-beta-D-fructofuranose <=> Phosphate + H+ + 1,6-di-O-phosphonato-beta-D-fructofuranose  (cytosol)
   Genes: bga:BG0020

Genes: pcay:FRD00_24375, bga:BG0453, ful:C4N20_04100, bga:BG0651, fnu:FN1491, bga:BG0650, bga:BG0410, bga:BG0409, bga:BG0860, dat:HRM2_08670, bga:BG0020

Subsystem: Fructose and mannose metabolism